Pathway: Carbon metabolism - Tenericutes bacterium MO-XQ
KEGG pathway tbm01200
Organism: Tenericutes bacterium MO-XQ (Prokaryotes > Bacteria > Mycoplasmatota > unclassified Tenericutes)
The steps and any description are KEGG's general ones. This genome's genes are matched to them by orthology.
Class: Pathway map

[Glycolysis (Embden-Meyerhof pathway), glucose => pyruvate (module M00001, complete in this genome)]
1. alpha-D-Glucose => alpha-D-Glucose 6-phosphate. ATP + alpha-D-Glucose <=> ADP + alpha-D-Glucose 6-phosphate (R01786, EC 2.7.1.2). Catalysed by glucokinase: BK010_01185.
2. alpha-D-Glucose 6-phosphate <=> D-Fructose 6-phosphate (R13199, EC 5.3.1.9). Catalysed by glucose-6-phosphate isomerase: BK010_00210.
3. D-Fructose 6-phosphate => D-Fructose 1,6-bisphosphate. ATP + D-Fructose 6-phosphate <=> ADP + D-Fructose 1,6-bisphosphate (R00756, EC 2.7.1.11). Catalysed by 6-phosphofructokinase 1: BK010_02155; ATP-dependent phosphofructokinase / diphosphate-dependent phosphofructokinase: BK010_02150.
4. D-Fructose 1,6-bisphosphate <=> Glycerone phosphate + D-Glyceraldehyde 3-phosphate (R01068, EC 4.1.2.13). Catalysed by fructose-bisphosphate aldolase, class II: BK010_10180.
5. Glycerone phosphate <=> D-Glyceraldehyde 3-phosphate. D-Glyceraldehyde 3-phosphate <=> Glycerone phosphate (R01015, EC 5.3.1.1). Catalysed by triosephosphate isomerase (TIM): BK010_08050, BK010_08560.
6. D-Glyceraldehyde 3-phosphate <=> 3-Phospho-D-glyceroyl phosphate. D-Glyceraldehyde 3-phosphate + Orthophosphate + NAD+ <=> 3-Phospho-D-glyceroyl phosphate + NADH + H+ (R01061, EC 1.2.1.12). Catalysed by glyceraldehyde 3-phosphate dehydrogenase (phosphorylating): BK010_07930.
7. 3-Phospho-D-glyceroyl phosphate <=> 3-Phospho-D-glycerate. ATP + 3-Phospho-D-glycerate <=> ADP + 3-Phospho-D-glyceroyl phosphate (R01512, EC 2.7.2.3). Catalysed by phosphoglycerate kinase: BK010_08065, BK010_08575.
8. 3-Phospho-D-glycerate <=> 2-Phospho-D-glycerate. 2-Phospho-D-glycerate <=> 3-Phospho-D-glycerate (R01518, EC 5.4.2.12). Catalysed by 2,3-bisphosphoglycerate-independent phosphoglycerate mutase: BK010_02705.
9. 2-Phospho-D-glycerate <=> Phosphoenolpyruvate. 2-Phospho-D-glycerate <=> Phosphoenolpyruvate + H2O (R00658, EC 4.2.1.11). Catalysed by enolase 1/2/3: BK010_02720.
10. Phosphoenolpyruvate => Pyruvate. ATP + Pyruvate <=> ADP + Phosphoenolpyruvate (R00200, EC 2.7.1.40). Catalysed by pyruvate kinase: BK010_10340.

[Glycine cleavage system (module M00621, complete in this genome)]
1. Glycine + Lipoylprotein <=> [Protein]-S8-aminomethyldihydrolipoyllysine + CO2 (R03425, EC 1.4.4.2). Catalysed by glycine cleavage system P protein (glycine dehydrogenase) subunit 1: BK010_02670; glycine cleavage system P protein (glycine dehydrogenase) subunit 2: BK010_02665.
2. [Protein]-S8-aminomethyldihydrolipoyllysine + Tetrahydrofolate <=> Dihydrolipoylprotein + 5,10-Methylenetetrahydrofolate + Ammonia (R04125, EC 2.1.2.10). Catalysed by glycine cleavage system T protein (aminomethyltransferase): BK010_02680.
3. Dihydrolipoylprotein => Lipoylprotein. Dihydrolipoylprotein + NAD+ <=> Lipoylprotein + NADH + H+ (R03815, EC 1.8.1.4). Catalysed by dihydrolipoyl dehydrogenase: BK010_09825.
4. From the substrate of step 2: Glycine + Tetrahydrofolate => Ammonia + 5,10-Methylenetetrahydrofolate. Glycine + Tetrahydrofolate + NAD+ <=> 5,10-Methylenetetrahydrofolate + Ammonia + CO2 + NADH + H+ (R01221, EC 1.4.1.27). Catalysed by glycine cleavage system P protein (glycine dehydrogenase) subunit 1: BK010_02670; glycine cleavage system P protein (glycine dehydrogenase) subunit 2: BK010_02665; dihydrolipoyl dehydrogenase: BK010_09825; glycine cleavage system T protein (aminomethyltransferase): BK010_02680; glycine cleavage system H protein: BK010_02675.

[Pyruvate oxidation, pyruvate => acetyl-CoA (module M00307, complete in this genome)]
1. Pyruvate + Thiamin diphosphate => 2-(alpha-Hydroxyethyl)thiamine diphosphate. Pyruvate + Thiamin diphosphate <=> 2-(alpha-Hydroxyethyl)thiamine diphosphate + CO2 (R00014, EC 1.2.4.1). Catalysed by pyruvate dehydrogenase E1 component subunit alpha: BK010_09840; pyruvate dehydrogenase E1 component subunit beta: BK010_09835.
2. 2-(alpha-Hydroxyethyl)thiamine diphosphate + Enzyme N6-(lipoyl)lysine <=> [Dihydrolipoyllysine-residue acetyltransferase] S-acetyldihydrolipoyllysine + Thiamin diphosphate (R03270, EC 1.2.4.1). Catalysed by pyruvate dehydrogenase E1 component subunit alpha: BK010_09840; pyruvate dehydrogenase E1 component subunit beta: BK010_09835.
3. [Dihydrolipoyllysine-residue acetyltransferase] S-acetyldihydrolipoyllysine => Acetyl-CoA + Enzyme N6-(dihydrolipoyl)lysine. Acetyl-CoA + Enzyme N6-(dihydrolipoyl)lysine <=> CoA + [Dihydrolipoyllysine-residue acetyltransferase] S-acetyldihydrolipoyllysine (R02569, EC 2.3.1.12). Catalysed by pyruvate dehydrogenase E2 component (dihydrolipoyllysine-residue acetyltransferase): BK010_09830.
- Alternative to steps 1-3: Pyruvate => Acetyl-CoA. Pyruvate + CoA + NAD+ <=> Acetyl-CoA + CO2 + NADH + H+ (R00209, EC 1.2.1.104). Catalysed by pyruvate dehydrogenase E1 component subunit alpha: BK010_09840; pyruvate dehydrogenase E1 component subunit beta: BK010_09835; dihydrolipoyl dehydrogenase: BK010_09825; pyruvate dehydrogenase E2 component (dihydrolipoyllysine-residue acetyltransferase): BK010_09830. Alternatively: 2 Reduced ferredoxin + Acetyl-CoA + CO2 + 2 H+ <=> 2 Oxidized ferredoxin + Pyruvate + CoA (R01196, EC 1.2.7.1, 1.2.7.11). Catalysed by 2-oxoglutarate/2-oxoacid ferredoxin oxidoreductase subunit alpha: BK010_07095; 2-oxoglutarate/2-oxoacid ferredoxin oxidoreductase subunit beta: BK010_07090; pyruvate-ferredoxin/flavodoxin oxidoreductase: BK010_08165, BK010_08675. Alternatively: Pyruvate + CoA + Oxidized flavodoxin <=> Acetyl-CoA + CO2 + Reduced flavodoxin (R10866, EC 1.2.8.1). Catalysed by pyruvate-ferredoxin/flavodoxin oxidoreductase: BK010_08165, BK010_08675.
4. Enzyme N6-(dihydrolipoyl)lysine => Enzyme N6-(lipoyl)lysine. Enzyme N6-(dihydrolipoyl)lysine + NAD+ <=> Enzyme N6-(lipoyl)lysine + NADH + H+ (R07618, EC 1.8.1.4). Catalysed by dihydrolipoyl dehydrogenase: BK010_09825.

[Cysteine biosynthesis, serine => cysteine (module M00021, complete in this genome)]
1. L-Serine => O-Acetyl-L-serine. L-Serine + Acetyl-CoA <=> O-Acetyl-L-serine + CoA (R00586, EC 2.3.1.30). Catalysed by serine O-acetyltransferase: BK010_02300.
2. O-Acetyl-L-serine + Hydrogen sulfide => L-Cysteine. O-Acetyl-L-serine + Hydrogen sulfide <=> L-Cysteine + Acetate (R00897, EC 2.5.1.47). Catalysed by cysteine synthase: BK010_02295.

[Phosphate acetyltransferase-acetate kinase pathway, acetyl-CoA => acetate (module M00579, complete in this genome)]
1. Acetyl-CoA <=> Acetyl phosphate. Acetyl-CoA + Orthophosphate <=> CoA + Acetyl phosphate (R00230, EC 2.3.1.8). Catalysed by putative phosphotransacetylase: BK010_00100.
2. Acetyl phosphate <=> Acetate. ATP + Acetate <=> ADP + Acetyl phosphate (R00315, EC 2.7.2.1). Catalysed by acetate kinase: BK010_04330.

[Pentose phosphate pathway (Pentose phosphate cycle) (module M00004, partly present)]
1. beta-D-Glucose 6-phosphate => D-Glucono-1,5-lactone 6-phosphate. beta-D-Glucose 6-phosphate + NADP+ <=> D-Glucono-1,5-lactone 6-phosphate + NADPH + H+ (R02736, EC 1.1.1.363, 1.1.1.49). Catalysed by glucose-6-phosphate 1-dehydrogenase: BK010_03750. Alternatively: beta-D-Glucose 6-phosphate + NAD+ <=> D-Glucono-1,5-lactone 6-phosphate + NADH + H+ (R10907, EC 1.1.1.363). Catalysed by glucose-6-phosphate 1-dehydrogenase: BK010_03750.
2. D-Glucono-1,5-lactone 6-phosphate => 6-Phospho-D-gluconate. Reaction R02035. No gene is listed for this step.
3. 6-Phospho-D-gluconate => D-Ribulose 5-phosphate. 6-Phospho-D-gluconate + NADP+ <=> D-Ribulose 5-phosphate + CO2 + NADPH + H+ (R01528, EC 1.1.1.44). Catalysed by 6-phosphogluconate dehydrogenase: BK010_03745, BK010_08420, BK010_08930. Alternatively: 6-Phospho-D-gluconate + NAD+ <=> D-Ribulose 5-phosphate + CO2 + NADH + H+ (R10221, EC 1.1.1.343). Catalysed by 6-phosphogluconate dehydrogenase: BK010_03745, BK010_08420, BK010_08930.
4. D-Ribulose 5-phosphate <=> D-Xylulose 5-phosphate (R01529, EC 5.1.3.1). Catalysed by ribulose-phosphate 3-epimerase: BK010_06805.
5. From the product of step 3: D-Ribulose 5-phosphate <=> D-Ribose 5-phosphate. D-Ribose 5-phosphate <=> D-Ribulose 5-phosphate (R01056, EC 5.3.1.6). Catalysed by ribose 5-phosphate isomerase B: BK010_01785, BK010_09600.
6. D-Ribose 5-phosphate + D-Xylulose 5-phosphate <=> Sedoheptulose 7-phosphate + D-Glyceraldehyde 3-phosphate. Sedoheptulose 7-phosphate + D-Glyceraldehyde 3-phosphate <=> D-Ribose 5-phosphate + D-Xylulose 5-phosphate (R01641, EC 2.2.1.1). Catalysed by transketolase: BK010_01065, BK010_09605, BK010_09610.
7. Sedoheptulose 7-phosphate + D-Glyceraldehyde 3-phosphate <=> D-Erythrose 4-phosphate + D-Fructose 6-phosphate. Reaction R08575. No gene is listed for this step.
8. D-Erythrose 4-phosphate + D-Xylulose 5-phosphate <=> D-Fructose 6-phosphate + D-Glyceraldehyde 3-phosphate. D-Fructose 6-phosphate + D-Glyceraldehyde 3-phosphate <=> D-Erythrose 4-phosphate + D-Xylulose 5-phosphate (R01067, EC 2.2.1.1). Catalysed by transketolase: BK010_01065, BK010_09605, BK010_09610.
9. D-Fructose 6-phosphate <=> alpha-D-Glucose 6-phosphate. Reaction R13199 (BK010_00210), as in step 2 of module M00001.
10. alpha-D-Glucose 6-phosphate <=> beta-D-Glucose 6-phosphate (R02739, EC 5.3.1.9). Catalysed by glucose-6-phosphate isomerase: BK010_00210.

[Serine biosynthesis, glycerate-3P => serine (module M00020, partly present)]
1. 3-Phospho-D-glycerate => 3-Phosphonooxypyruvate. 3-Phospho-D-glycerate + NAD+ <=> 3-Phosphonooxypyruvate + NADH + H+ (R01513, EC 1.1.1.95). Catalysed by D-3-phosphoglycerate dehydrogenase / 2-oxoglutarate reductase: BK010_08345, BK010_08855.
2. 3-Phosphonooxypyruvate => O-Phospho-L-serine. O-Phospho-L-serine + 2-Oxoglutarate <=> 3-Phosphonooxypyruvate + L-Glutamate (R04173, EC 2.6.1.52). Catalysed by phosphoserine aminotransferase: BK010_08340, BK010_08850.
3. O-Phospho-L-serine => L-Serine. Reaction R00582. No gene is listed for this step.

[Further reactions]
- Acetyl-CoA => Malonyl-CoA. ATP + Acetyl-CoA + HCO3- <=> ADP + Orthophosphate + Malonyl-CoA (R00742, EC 6.4.1.2). Catalysed by acetyl-CoA carboxylase, biotin carboxylase subunit: BK010_03775; acetyl-CoA carboxylase carboxyl transferase subunit alpha: BK010_03785; acetyl-CoA carboxylase carboxyl transferase subunit beta: BK010_03780; acetyl-CoA carboxylase biotin carboxyl carrier protein: BK010_03770.
- Fumarate <=> (S)-Malate. (S)-Malate <=> Fumarate + H2O (R01082, EC 4.2.1.2). Catalysed by fumarate hydratase subunit alpha: BK010_00810; fumarate hydratase subunit beta: BK010_00815.
- Acetoacetyl-CoA <=> Acetyl-CoA. 2 Acetyl-CoA <=> CoA + Acetoacetyl-CoA (R00238, EC 2.3.1.9). Catalysed by acetyl-CoA C-acetyltransferase: BK010_05275, BK010_09800.
- Succinate <=> Succinyl-CoA. ATP + Succinate + CoA <=> ADP + Orthophosphate + Succinyl-CoA (R00405, EC 6.2.1.5). Catalysed by succinyl-CoA synthetase alpha subunit: BK010_09580; succinyl-CoA synthetase beta subunit: BK010_09585.
- (R)-3-Hydroxybutanoyl-CoA <=> Crotonoyl-CoA. (R)-3-Hydroxybutanoyl-CoA <=> Crotonoyl-CoA + H2O (R03027, EC 4.2.1.55). Catalysed by 3-hydroxybutyryl-CoA dehydratase: BK010_00725, BK010_05255.
- D-Erythrose 4-phosphate + Glycerone phosphate => Sedoheptulose 1,7-bisphosphate. Sedoheptulose 1,7-bisphosphate <=> Glycerone phosphate + D-Erythrose 4-phosphate (R01829, EC 4.1.2.13). Catalysed by fructose-bisphosphate aldolase, class II: BK010_10180.
- Pyruvate => Phosphoenolpyruvate. ATP + Pyruvate + Orthophosphate <=> AMP + Phosphoenolpyruvate + Diphosphate (R00206, EC 2.7.9.1). Catalysed by pyruvate, orthophosphate dikinase: BK010_02160.
- Succinyl-CoA <=> 2-Oxoglutarate. 2 Reduced ferredoxin + Succinyl-CoA + CO2 + 2 H+ <=> 2 Oxidized ferredoxin + 2-Oxoglutarate + CoA (R01197, EC 1.2.7.11, 1.2.7.3). Catalysed by 2-oxoglutarate/2-oxoacid ferredoxin oxidoreductase subunit alpha: BK010_07095; 2-oxoglutarate/2-oxoacid ferredoxin oxidoreductase subunit beta: BK010_07090; 2-oxoglutarate ferredoxin oxidoreductase subunit delta: BK010_07100; 2-oxoglutarate ferredoxin oxidoreductase subunit gamma: BK010_07085.
- Glycine => L-Serine. 5,10-Methylenetetrahydrofolate + Glycine + H2O <=> Tetrahydrofolate + L-Serine (R00945, EC 2.1.2.1). Catalysed by glycine hydroxymethyltransferase: glyA (BK010_00980).
- (S)-Malate <=> Pyruvate. (S)-Malate + NAD+ <=> Pyruvate + CO2 + NADH + H+ (R00214, EC 1.1.1.38). Catalysed by malate dehydrogenase (oxaloacetate-decarboxylating): BK010_04540.
- Formate + Tetrahydrofolate => 10-Formyltetrahydrofolate. Tetrahydrofolate + Formate + ATP <=> ADP + Orthophosphate + 10-Formyltetrahydrofolate (R00943, EC 6.3.4.3). Catalysed by formate--tetrahydrofolate ligase: BK010_00960.
- 10-Formyltetrahydrofolate => 5,10-Methenyltetrahydrofolate. 5,10-Methenyltetrahydrofolate + H2O <=> 10-Formyltetrahydrofolate + H+ (R01655, EC 3.5.4.9). Catalysed by methylenetetrahydrofolate dehydrogenase (NADP+) / methenyltetrahydrofolate cyclohydrolase: BK010_00965.
- 5,10-Methenyltetrahydrofolate => 5,10-Methylenetetrahydrofolate. 5,10-Methylenetetrahydrofolate + NADP+ <=> 5,10-Methenyltetrahydrofolate + NADPH (R01220, EC 1.5.1.5). Catalysed by methylenetetrahydrofolate dehydrogenase (NADP+) / methenyltetrahydrofolate cyclohydrolase: BK010_00965.
- D-Ribose 5-phosphate <=> 5-Phospho-alpha-D-ribose 1-diphosphate. ATP + D-Ribose 5-phosphate <=> AMP + 5-Phospho-alpha-D-ribose 1-diphosphate (R01049, EC 2.7.6.1). Catalysed by ribose-phosphate pyrophosphokinase: BK010_00145.
- L-Glutamate => L-threo-3-Methylaspartate. L-threo-3-Methylaspartate <=> L-Glutamate (R00262, EC 5.4.99.1). Catalysed by methylaspartate mutase sigma subunit: BK010_00860; methylaspartate mutase epsilon subunit: BK010_00850.
- L-threo-3-Methylaspartate => Mesaconate. L-threo-3-Methylaspartate <=> Mesaconate + Ammonia (R03696, EC 4.3.1.2). Catalysed by methylaspartate ammonia-lyase: BK010_00845.
- Crotonoyl-CoA => Butanoyl-CoA. Butanoyl-CoA + NAD+ <=> Crotonoyl-CoA + NADH + H+ (R01171, EC 1.3.1.44). Catalysed by enoyl-[acyl-carrier protein] reductase / trans-2-enoyl-CoA reductase (NAD+): BK010_04285.
- (S)-3-Hydroxybutanoyl-CoA <=> Acetoacetyl-CoA. (S)-3-Hydroxybutanoyl-CoA + NADP+ <=> Acetoacetyl-CoA + NADPH + H+ (R01976, EC 1.1.1.157). Catalysed by 3-hydroxybutyryl-CoA dehydrogenase: BK010_04780.
- 2-Oxoglutarate => Succinyl-CoA. 2-Oxoglutarate + CoA + NAD+ <=> Succinyl-CoA + CO2 + NADH + H+ (R08549, EC 1.2.1.105). Catalysed by dihydrolipoyl dehydrogenase: BK010_09825.
- alpha-D-Glucose 6-phosphate <=> beta-D-Fructose 6-phosphate (R02740, EC 5.3.1.9). Catalysed by glucose-6-phosphate isomerase: BK010_00210.
- L-Serine => Ammonia + Pyruvate. L-Serine <=> Pyruvate + Ammonia (R00220, EC 4.3.1.17). Catalysed by L-serine dehydratase: BK010_02280.
- Ammonia => Carbamoyl phosphate. ATP + Ammonia + HCO3- <=> ADP + Carbamoyl phosphate + H2O (R00150, EC 2.7.2.2). Catalysed by carbamate kinase: BK010_05515, BK010_08360, BK010_08870.

[Modules complete in this genome]
- Cysteine biosynthesis, serine => cysteine (M00021)
- Glycolysis, core module involving three-carbon compounds (M00002)
- PRPP biosynthesis, ribose-5P => PRPP (M00005)
- Glycolysis (Embden-Meyerhof pathway), glucose => pyruvate (M00001)
- Glycine cleavage system (M00621)
- Phosphate acetyltransferase-acetate kinase pathway, acetyl-CoA => acetate (M00579)
- Pyruvate oxidation, pyruvate => acetyl-CoA (M00307)
